flavin biosynthesis III (fungi) in Phenylobacterium zucineum
Subsystem of Phenylobacterium-zucineum (paromita98/RECONSTRUCTION-OF-GENOME-SCALE-METABOLIC-MODEL), a genome-scale metabolic model of Phenylobacterium zucineum. It holds 9 reactions and 2 genes.

- 3 H2O + GTP => 3 H+ + Formate + PPi + 2,5-Diamino-6-(5'-phosphoribosylamino)-4-pyrimidineone in the cytosol. GTP 7,8-8,9-dihydrolase (diphosphate-forming) (EC 3.5.4.25), encoded by NC_011144_1_3736360_3735278. KEGG R00425; MetaNetX MNXR100455.
- H+ + H2O + 2,5-Diamino-6-(5'-phosphoribosylamino)-4-pyrimidineone => NH3 + 5-Amino-6--5-phosphoribosylaminouracil in the cytosol. 2,5-Diamino-6-hydroxy-4-(5-phosphoribosylamino)-pyrimidine 2-aminohydrolase (EC 3.5.4.26), no gene assigned. KEGG R03459; MetaNetX MNXR97435.
- D-Ribulose5-phosphate => H+ + Formate + 3-4-dihydroxy-2-butanone4-phosphate in the cytosol. D-ribulose 5-phosphate formate-lyase (L-3,4-dihydroxybutan-2-one 4-phosphate-forming) (EC 4.1.99.12), encoded by NC_011144_1_3736354_3735269. KEGG R07281; MetaNetX MNXR97178.
- 4--1-D-Ribitylamino-5-aminouracil + 3-4-dihydroxy-2-butanone4-phosphate <=> H+ + 2 H2O + 6-7-Dimethyl-8--1-D-ribityllumazine + Phosphate in the cytosol. 5-amino-6-(D-ribitylamino)uracil butanedionetransferase (EC 2.5.1.78), no gene assigned. KEGG R04457; MetaNetX MNXR97501.
- H+ + 2 6-7-Dimethyl-8--1-D-ribityllumazine => Riboflavin + 4--1-D-Ribitylamino-5-aminouracil in the cytosol. 6,7-Dimethyl-8-(1-D-ribityl)lumazine:6,7-dimethyl-8-(1-D-ribityl)lumazine 2,3-butanediyltransferase (EC 2.5.1.9), no gene assigned. KEGG R00066; MetaNetX MNXR103430.
- Riboflavin + ATP => H+ + ADP + FMN in the cytosol. ATP:riboflavin 5'-phosphotransferase (EC 2.7.1.26), no gene assigned. KEGG R00549; MetaNetX MNXR103429.
- ATP + FMN <=> PPi + FAD in the cytosol. ATP:FMN adenylyltransferase (EC 2.7.7.2), no gene assigned. KEGG R00161; MetaNetX MNXR95501.
- H+ + H2O + 2,5-diamino-6-ribitylamino-4(3H)-pyrimidinone 5'-phosphate => NH3 + 5-Amino-6--5-phosphoribitylaminouracil in the cytosol. 2,5-diamino-6-ribitylamino-4(3H)-pyrimidinone 5'-phosphate deaminase (EC 3.5.4.26), no gene assigned. KEGG R09377; MetaNetX MNXR112805.
- H2O + 5-Amino-6--5-phosphoribitylaminouracil => 4--1-D-Ribitylamino-5-aminouracil + Phosphate in the cytosol. pyrimidine phosphatase (EC 3.1.3.104), no gene assigned. KEGG R07280; MetaNetX MNXR96145.

Genes: NC_011144_1_3736360_3735278, NC_011144_1_3736354_3735269